# Biosynthesis of amino acids - Campylobacter ornithocola
KEGG pathway coj01230
Organism: Campylobacter ornithocola (Prokaryotes > Bacteria > Campylobacterota > Campylobacter)
Derived from the reference map by orthology, which does not show that the pathway is active here.
Class: Pathway map

This map presents a modular architecture of the biosynthesis pathways of twenty amino acids, which may be viewed as consisting of the core part and its extensions. The core part is the KEGG module for conversion of three-carbon compounds from glyceraldehyde-3P to pyruvate, together with the pathways around serine and glycine. This KEGG module is the most conserved one in the KEGG MODULE database and is found in almost all the completely sequenced genomes. The extensions are the pathways containing the reaction modules RM001, RM033, RM032, and RM002 for biosynthesis of branched-chain amino acids (left) and basic amino acids (bottom), and the pathways for biosynthesis of histidine and aromatic amino acids (top right). It is interesting to note that the so-called essential amino acids that cannot be synthesized in human and other organisms generally appear in these extensions. Furthermore, the bottom extension of basic amino acids appears to be most divergent containing multiple pathways for lysine biosynthesis and multiple gene sets for arginine biosynthesis.

Valine/isoleucine biosynthesis, pyruvate => valine / 2-oxobutanoate => isoleucine (module M00019, complete in this genome):
1) Pyruvate => (S)-2-Acetolactate. (S)-2-Acetolactate + CO2 <=> 2 Pyruvate (R00226, EC 2.2.1.6). Catalysed by acetolactate synthase I/II/III large subunit: ilvI (CORN_0912); acetolactate synthase I/III small subunit: ilvH (CORN_0911).
2) (S)-2-Acetolactate <=> 3-Hydroxy-3-methyl-2-oxobutanoic acid (R05071, EC 1.1.1.86). Catalysed by ketol-acid reductoisomerase: ilvC (CORN_1012).
3) 3-Hydroxy-3-methyl-2-oxobutanoic acid => (R)-2,3-Dihydroxy-3-methylbutanoate. (R)-2,3-Dihydroxy-3-methylbutanoate + NADP+ <=> 3-Hydroxy-3-methyl-2-oxobutanoic acid + NADPH + H+ (R04440, EC 1.1.1.86). Catalysed by ketol-acid reductoisomerase: ilvC.
  Alternative to steps 2-3: (S)-2-Acetolactate => (R)-2,3-Dihydroxy-3-methylbutanoate. (R)-2,3-Dihydroxy-3-methylbutanoate + NADP+ <=> (S)-2-Acetolactate + NADPH + H+ (R04439, EC 1.1.1.86). Catalysed by ketol-acid reductoisomerase: ilvC.
4) (R)-2,3-Dihydroxy-3-methylbutanoate => 3-Methyl-2-oxobutanoic acid. (R)-2,3-Dihydroxy-3-methylbutanoate <=> 3-Methyl-2-oxobutanoic acid + H2O (R04441, EC 4.2.1.9). Catalysed by dihydroxy-acid dehydratase: ilvD (CORN_1624).
5) 3-Methyl-2-oxobutanoic acid <=> L-Valine. L-Valine + 2-Oxoglutarate <=> 3-Methyl-2-oxobutanoic acid + L-Glutamate (R01214, EC 2.6.1.42). Catalysed by branched-chain amino acid aminotransferase: ilvE (CORN_1484).
6) New starting compound: 2-Oxobutanoate => (S)-2-Aceto-2-hydroxybutanoate. Pyruvate + 2-Oxobutanoate <=> (S)-2-Aceto-2-hydroxybutanoate + CO2 (R08648, EC 2.2.1.6). Catalysed by acetolactate synthase I/II/III large subunit: ilvI; acetolactate synthase I/III small subunit: ilvH.
7) (S)-2-Aceto-2-hydroxybutanoate <=> (R)-3-Hydroxy-3-methyl-2-oxopentanoate (R05069, EC 1.1.1.86). Catalysed by ketol-acid reductoisomerase: ilvC.
8) (R)-3-Hydroxy-3-methyl-2-oxopentanoate => (R)-2,3-Dihydroxy-3-methylpentanoate. (R)-2,3-Dihydroxy-3-methylpentanoate + NADP+ <=> (R)-3-Hydroxy-3-methyl-2-oxopentanoate + NADPH + H+ (R05068, EC 1.1.1.86). Catalysed by ketol-acid reductoisomerase: ilvC.
9) (R)-2,3-Dihydroxy-3-methylpentanoate => (S)-3-Methyl-2-oxopentanoic acid. (R)-2,3-Dihydroxy-3-methylpentanoate <=> (S)-3-Methyl-2-oxopentanoic acid + H2O (R05070, EC 4.2.1.9). Catalysed by dihydroxy-acid dehydratase: ilvD.
10) (S)-3-Methyl-2-oxopentanoic acid <=> L-Isoleucine. L-Isoleucine + 2-Oxoglutarate <=> (S)-3-Methyl-2-oxopentanoic acid + L-Glutamate (R02199, EC 2.6.1.42). Catalysed by branched-chain amino acid aminotransferase: ilvE.

Histidine biosynthesis, PRPP => histidine (module M00026, complete in this genome):
1) 5-Phospho-alpha-D-ribose 1-diphosphate => 1-(5-Phospho-D-ribosyl)-ATP. 1-(5-Phospho-D-ribosyl)-ATP + Diphosphate <=> ATP + 5-Phospho-alpha-D-ribose 1-diphosphate (R01071, EC 2.4.2.17). Catalysed by ATP phosphoribosyltransferase: hisG(L) (CORN_0101).
2) 1-(5-Phospho-D-ribosyl)-ATP => Phosphoribosyl-AMP. 1-(5-Phospho-D-ribosyl)-ATP + H2O <=> Phosphoribosyl-AMP + Diphosphate (R04035, EC 3.6.1.31). Catalysed by phosphoribosyl-AMP cyclohydrolase / phosphoribosyl-ATP pyrophosphohydrolase: hisIE (CORN_0110).
3) Phosphoribosyl-AMP => 5-(5-Phospho-D-ribosylaminoformimino)-1-(5-phosphoribosyl)-imidazole-4-carboxamide. Phosphoribosyl-AMP + H2O <=> 5-(5-Phospho-D-ribosylaminoformimino)-1-(5-phosphoribosyl)-imidazole-4-carboxamide (R04037, EC 3.5.4.19). Catalysed by phosphoribosyl-AMP cyclohydrolase / phosphoribosyl-ATP pyrophosphohydrolase: hisIE.
4) 5-(5-Phospho-D-ribosylaminoformimino)-1-(5-phosphoribosyl)-imidazole-4-carboxamide <=> N-(5'-Phospho-D-1'-ribulosylformimino)-5-amino-1-(5''-phospho-D-ribosyl)-4-imidazolecarboxamide (R04640, EC 5.3.1.16). Catalysed by phosphoribosylformimino-5-aminoimidazole carboxamide ribotide isomerase: hisA (CORN_0107).
5) N-(5'-Phospho-D-1'-ribulosylformimino)-5-amino-1-(5''-phospho-D-ribosyl)-4-imidazolecarboxamide => D-erythro-1-(Imidazol-4-yl)glycerol 3-phosphate. N-(5'-Phospho-D-1'-ribulosylformimino)-5-amino-1-(5''-phospho-D-ribosyl)-4-imidazolecarboxamide + L-Glutamine <=> D-erythro-1-(Imidazol-4-yl)glycerol 3-phosphate + 1-(5'-Phosphoribosyl)-5-amino-4-imidazolecarboxamide + L-Glutamate (R04558, EC 4.3.2.10). Catalysed by imidazole glycerol-phosphate synthase subunit HisF: hisF (CORN_0109), wbuZ (CORN_1402); imidazole glycerol-phosphate synthase subunit HisH: hisH (CORN_0106), wbuY (CORN_1403).
6) D-erythro-1-(Imidazol-4-yl)glycerol 3-phosphate => 3-(Imidazol-4-yl)-2-oxopropyl phosphate. D-erythro-1-(Imidazol-4-yl)glycerol 3-phosphate <=> 3-(Imidazol-4-yl)-2-oxopropyl phosphate + H2O (R03457, EC 4.2.1.19). Catalysed by imidazoleglycerol-phosphate dehydratase / histidinol-phosphatase: hisBJ (CORN_0103).
7) 3-(Imidazol-4-yl)-2-oxopropyl phosphate => L-Histidinol phosphate. L-Histidinol phosphate + 2-Oxoglutarate <=> 3-(Imidazol-4-yl)-2-oxopropyl phosphate + L-Glutamate (R03243, EC 2.6.1.9). Catalysed by histidinol-phosphate aminotransferase: hisC (CORN_1435).
8) L-Histidinol phosphate => L-Histidinol. L-Histidinol phosphate + H2O <=> L-Histidinol + Orthophosphate (R03013, EC 3.1.3.15). Catalysed by imidazoleglycerol-phosphate dehydratase / histidinol-phosphatase: hisBJ.
9) L-Histidinol => L-Histidinal. L-Histidinol + NAD+ <=> L-Histidinal + NADH + H+ (R03012, EC 1.1.1.23). Catalysed by histidinol dehydrogenase: hisD (CORN_0102).
10) L-Histidinal => L-Histidine. L-Histidinal + H2O + NAD+ <=> L-Histidine + NADH + H+ (R01163, EC 1.1.1.23). Catalysed by histidinol dehydrogenase: hisD.

Shikimate pathway, phosphoenolpyruvate + erythrose-4P => chorismate (module M00022, complete in this genome):
1) Phosphoenolpyruvate + D-Erythrose 4-phosphate => 2-Dehydro-3-deoxy-D-arabino-heptonate 7-phosphate. Phosphoenolpyruvate + D-Erythrose 4-phosphate + H2O <=> 2-Dehydro-3-deoxy-D-arabino-heptonate 7-phosphate + Orthophosphate (R01826, EC 2.5.1.54). Catalysed by 3-deoxy-7-phosphoheptulonate synthase: aroG (CORN_1056).
2) 2-Dehydro-3-deoxy-D-arabino-heptonate 7-phosphate => 3-Dehydroquinate. 2-Dehydro-3-deoxy-D-arabino-heptonate 7-phosphate <=> 3-Dehydroquinate + Orthophosphate (R03083, EC 4.2.3.4). Catalysed by 3-dehydroquinate synthase: aroB (CORN_0786).
3) 3-Dehydroquinate => 3-Dehydroshikimate. 3-Dehydroquinate <=> 3-Dehydroshikimate + H2O (R03084, EC 4.2.1.10). Catalysed by 3-dehydroquinate dehydratase II: aroD (CORN_0233).
4) 3-Dehydroshikimate => Shikimate. Shikimate + NADP+ <=> 3-Dehydroshikimate + NADPH + H+ (R02413, EC 1.1.1.25). Catalysed by shikimate dehydrogenase: aroE (CORN_0509).
5) Shikimate => Shikimate 3-phosphate. ATP + Shikimate <=> ADP + Shikimate 3-phosphate (R02412, EC 2.7.1.71). Catalysed by shikimate kinase: aroK (CORN_0557).
6) Shikimate 3-phosphate => 5-O-(1-Carboxyvinyl)-3-phosphoshikimate. Phosphoenolpyruvate + Shikimate 3-phosphate <=> Orthophosphate + 5-O-(1-Carboxyvinyl)-3-phosphoshikimate (R03460, EC 2.5.1.19). Catalysed by 3-phosphoshikimate 1-carboxyvinyltransferase: aroA (CORN_1264).
7) 5-O-(1-Carboxyvinyl)-3-phosphoshikimate => Chorismate. 5-O-(1-Carboxyvinyl)-3-phosphoshikimate <=> Chorismate + Orthophosphate (R01714, EC 4.2.3.5). Catalysed by chorismate synthase: aroC (CORN_1567).

Glycolysis, core module involving three-carbon compounds (module M00002, complete in this genome):
1) Glycerone phosphate <=> D-Glyceraldehyde 3-phosphate. D-Glyceraldehyde 3-phosphate <=> Glycerone phosphate (R01015, EC 5.3.1.1). Catalysed by triosephosphate isomerase (TIM): tpiA (CORN_0422).
2) D-Glyceraldehyde 3-phosphate <=> 3-Phospho-D-glyceroyl phosphate. D-Glyceraldehyde 3-phosphate + Orthophosphate + NAD+ <=> 3-Phospho-D-glyceroyl phosphate + NADH + H+ (R01061, EC 1.2.1.12). Catalysed by glyceraldehyde 3-phosphate dehydrogenase (phosphorylating): gapA (CORN_0424).
3) 3-Phospho-D-glyceroyl phosphate <=> 3-Phospho-D-glycerate. ATP + 3-Phospho-D-glycerate <=> ADP + 3-Phospho-D-glyceroyl phosphate (R01512, EC 2.7.2.3). Catalysed by phosphoglycerate kinase: pgk (CORN_0423).
4) 3-Phospho-D-glycerate <=> 2-Phospho-D-glycerate. 2-Phospho-D-glycerate <=> 3-Phospho-D-glycerate (R01518, EC 5.4.2.12). Catalysed by 2,3-bisphosphoglycerate-independent phosphoglycerate mutase: pgm (CORN_0276).
5) 2-Phospho-D-glycerate <=> Phosphoenolpyruvate. 2-Phospho-D-glycerate <=> Phosphoenolpyruvate + H2O (R00658, EC 4.2.1.11). Catalysed by enolase 1/2/3: eno (CORN_0156).
6) Phosphoenolpyruvate => Pyruvate. ATP + Pyruvate <=> ADP + Phosphoenolpyruvate (R00200, EC 2.7.1.40). Catalysed by pyruvate kinase: pykF (CORN_0496).

Threonine biosynthesis, aspartate => homoserine => threonine (module M00018, complete in this genome):
1) L-Aspartate => 4-Phospho-L-aspartate. ATP + L-Aspartate <=> ADP + 4-Phospho-L-aspartate (R00480, EC 2.7.2.4). Catalysed by aspartate kinase: lysC (CORN_0754).
2) 4-Phospho-L-aspartate => L-Aspartate 4-semialdehyde. L-Aspartate 4-semialdehyde + Orthophosphate + NADP+ <=> 4-Phospho-L-aspartate + NADPH + H+ (R02291, EC 1.2.1.11). Catalysed by aspartate-semialdehyde dehydrogenase: asd (CORN_0549).
3) L-Aspartate 4-semialdehyde => L-Homoserine. L-Homoserine + NAD+ <=> L-Aspartate 4-semialdehyde + NADH + H+ (R01773, EC 1.1.1.3). Catalysed by homoserine dehydrogenase: hom (CORN_1493). Alternatively: L-Homoserine + NADP+ <=> L-Aspartate 4-semialdehyde + NADPH + H+ (R01775, EC 1.1.1.3). Catalysed by homoserine dehydrogenase: hom.
4) L-Homoserine => O-Phospho-L-homoserine. ATP + L-Homoserine <=> ADP + O-Phospho-L-homoserine (R01771, EC 2.7.1.39). Catalysed by homoserine kinase: thrB (CORN_0222).
5) O-Phospho-L-homoserine => L-Threonine. O-Phospho-L-homoserine + H2O <=> L-Threonine + Orthophosphate (R01466, EC 4.2.3.1). Catalysed by threonine synthase: thrC (CORN_0963).

Pentose phosphate pathway, non-oxidative phase, fructose-6P => ribose-5P (module M00007, complete in this genome):
1) D-Fructose 6-phosphate + D-Glyceraldehyde 3-phosphate <=> D-Erythrose 4-phosphate + D-Xylulose 5-phosphate (R01067, EC 2.2.1.1). Catalysed by transketolase: tkt (CORN_0119).
2) D-Erythrose 4-phosphate + D-Fructose 6-phosphate <=> Sedoheptulose 7-phosphate + D-Glyceraldehyde 3-phosphate. Sedoheptulose 7-phosphate + D-Glyceraldehyde 3-phosphate <=> D-Erythrose 4-phosphate + D-Fructose 6-phosphate (R08575, EC 2.2.1.2). Catalysed by transaldolase: tal (CORN_1444).
3) Sedoheptulose 7-phosphate + D-Glyceraldehyde 3-phosphate <=> D-Ribose 5-phosphate + D-Xylulose 5-phosphate (R01641, EC 2.2.1.1). Catalysed by transketolase: tkt.
4) D-Xylulose 5-phosphate <=> D-Ribulose 5-phosphate. D-Ribulose 5-phosphate <=> D-Xylulose 5-phosphate (R01529, EC 5.1.3.1). Catalysed by ribulose-phosphate 3-epimerase: rpe (CORN_1094).
5) D-Ribulose 5-phosphate <=> D-Ribose 5-phosphate. D-Ribose 5-phosphate <=> D-Ribulose 5-phosphate (R01056, EC 5.3.1.6). Catalysed by ribose 5-phosphate isomerase B: rpiB (CORN_0769).

Serine biosynthesis, glycerate-3P => serine (module M00020, complete in this genome):
1) 3-Phospho-D-glycerate <=> 3-Phosphonooxypyruvate. 3-Phospho-D-glycerate + NAD+ <=> 3-Phosphonooxypyruvate + NADH + H+ (R01513, EC 1.1.1.95). Catalysed by D-3-phosphoglycerate dehydrogenase / 2-oxoglutarate reductase: serA (CORN_1260).
2) 3-Phosphonooxypyruvate <=> O-Phospho-L-serine. O-Phospho-L-serine + 2-Oxoglutarate <=> 3-Phosphonooxypyruvate + L-Glutamate (R04173, EC 2.6.1.52). Catalysed by phosphoserine aminotransferase: serC (CORN_1426).
3) O-Phospho-L-serine => L-Serine. O-Phospho-L-serine + H2O <=> L-Serine + Orthophosphate (R00582, EC 3.1.3.3). Catalysed by phosphoserine phosphatase: serB (CORN_1445).

Arginine biosynthesis, ornithine => arginine (module M00844, complete in this genome):
1) Carbamoyl phosphate + L-Ornithine => L-Citrulline. Carbamoyl phosphate + L-Ornithine <=> Orthophosphate + L-Citrulline (R01398, EC 2.1.3.3). Catalysed by ornithine carbamoyltransferase: argF (CORN_0614).
2) L-Citrulline + L-Aspartate => N-(L-Arginino)succinate. ATP + L-Citrulline + L-Aspartate <=> AMP + Diphosphate + N-(L-Arginino)succinate (R01954, EC 6.3.4.5). Catalysed by argininosuccinate synthase: argG (CORN_0853).
3) N-(L-Arginino)succinate => L-Arginine + Fumarate. N-(L-Arginino)succinate <=> Fumarate + L-Arginine (R01086, EC 4.3.2.1). Catalysed by argininosuccinate lyase: argH (CORN_0283).

Cysteine biosynthesis, serine => cysteine (module M00021, complete in this genome):
1) L-Serine => O-Acetyl-L-serine. L-Serine + Acetyl-CoA <=> O-Acetyl-L-serine + CoA (R00586, EC 2.3.1.30). Catalysed by serine O-acetyltransferase: cysE (CORN_0846).
2) O-Acetyl-L-serine + Hydrogen sulfide => L-Cysteine. O-Acetyl-L-serine + Hydrogen sulfide <=> L-Cysteine + Acetate (R00897, EC 2.5.1.47). Catalysed by cysteine synthase: cysK (CORN_1296).

Lysine biosynthesis, succinyl-DAP pathway, aspartate => lysine (module M00016, partly present):
1) L-Aspartate => 4-Phospho-L-aspartate. Reaction R00480 (lysC), as in step 1 of module M00018.
2) 4-Phospho-L-aspartate => L-Aspartate 4-semialdehyde. Reaction R02291 (asd), as in step 2 of module M00018.
3) L-Aspartate 4-semialdehyde => (2S,4S)-4-Hydroxy-2,3,4,5-tetrahydrodipicolinate. L-Aspartate 4-semialdehyde + Pyruvate <=> (2S,4S)-4-Hydroxy-2,3,4,5-tetrahydrodipicolinate + H2O (R10147, EC 4.3.3.7). Catalysed by 4-hydroxy-tetrahydrodipicolinate synthase: dapA (CORN_0708).
4) (2S,4S)-4-Hydroxy-2,3,4,5-tetrahydrodipicolinate => 2,3,4,5-Tetrahydrodipicolinate. 2,3,4,5-Tetrahydrodipicolinate + NAD+ + H2O <=> (2S,4S)-4-Hydroxy-2,3,4,5-tetrahydrodipicolinate + NADH + H+ (R04198, EC 1.17.1.8). Catalysed by 4-hydroxy-tetrahydrodipicolinate reductase: dapB (CORN_1489). Alternatively: 2,3,4,5-Tetrahydrodipicolinate + NADP+ + H2O <=> (2S,4S)-4-Hydroxy-2,3,4,5-tetrahydrodipicolinate + NADPH + H+ (R04199, EC 1.17.1.8). Catalysed by 4-hydroxy-tetrahydrodipicolinate reductase: dapB.
5) 2,3,4,5-Tetrahydrodipicolinate => N-Succinyl-2-L-amino-6-oxoheptanedioate. Succinyl-CoA + 2,3,4,5-Tetrahydrodipicolinate + H2O <=> CoA + N-Succinyl-2-L-amino-6-oxoheptanedioate (R04365, EC 2.3.1.117). Catalysed by 2,3,4,5-tetrahydropyridine-2,6-dicarboxylate N-succinyltransferase: dapD (CORN_0251).
6) N-Succinyl-2-L-amino-6-oxoheptanedioate => N-Succinyl-LL-2,6-diaminoheptanedioate. Reaction R04475. No gene is listed for this step.
7) N-Succinyl-LL-2,6-diaminoheptanedioate => LL-2,6-Diaminoheptanedioate. N-Succinyl-LL-2,6-diaminoheptanedioate + H2O <=> Succinate + LL-2,6-Diaminoheptanedioate (R02734, EC 3.5.1.18). Catalysed by succinyl-diaminopimelate desuccinylase: dapE (CORN_1222).
8) LL-2,6-Diaminoheptanedioate <=> meso-2,6-Diaminoheptanedioate (R02735, EC 5.1.1.7). Catalysed by diaminopimelate epimerase: dapF (CORN_0058).
9) meso-2,6-Diaminoheptanedioate => L-Lysine. meso-2,6-Diaminoheptanedioate <=> L-Lysine + CO2 (R00451, EC 4.1.1.20). Catalysed by diaminopimelate decarboxylase: lysA (CORN_1438).

Tyrosine biosynthesis, chorismate => HPP => tyrosine (module M00025, partly present):
1) Chorismate <=> Prephenate (R01715, EC 5.4.99.5). Catalysed by chorismate mutase / prephenate dehydratase: pheA (CORN_1436).
2) Prephenate => 3-(4-Hydroxyphenyl)pyruvate. Prephenate + NAD+ <=> 3-(4-Hydroxyphenyl)pyruvate + CO2 + NADH + H+ (R01728, EC 1.3.1.12). Catalysed by prephenate dehydrogenase: tyrA (CORN_0218).
3) 3-(4-Hydroxyphenyl)pyruvate => L-Tyrosine. L-Tyrosine + 2-Oxoglutarate <=> 3-(4-Hydroxyphenyl)pyruvate + L-Glutamate (R00734, EC 2.6.1.1, 2.6.1.9). Catalysed by aspartate aminotransferase: aspB (CORN_0605); histidinol-phosphate aminotransferase: hisC.

Further reactions:
  L-Cystathionine => L-Homocysteine. L-Cystathionine + H2O <=> L-Homocysteine + Ammonia + Pyruvate (R01286, EC 4.4.1.13). Catalysed by cysteine-S-conjugate beta-lyase: metC (CORN_0288).
  L-Threonine => 2-Oxobutanoate. L-Threonine <=> 2-Oxobutanoate + Ammonia (R00996, EC 4.3.1.19). Catalysed by threonine dehydratase: ilvA (CORN_1029).
  L-Methionine => S-Adenosyl-L-methionine. Orthophosphate + Diphosphate + S-Adenosyl-L-methionine <=> ATP + L-Methionine + H2O (R00177, EC 2.5.1.6). Catalysed by S-adenosylmethionine synthetase: metK (CORN_1117).
  1-(2-Carboxyphenylamino)-1-deoxy-D-ribulose 5-phosphate => Indoleglycerol phosphate. 1-(2-Carboxyphenylamino)-1-deoxy-D-ribulose 5-phosphate <=> Indoleglycerol phosphate + CO2 + H2O (R03508, EC 4.1.1.48). Catalysed by indole-3-glycerol phosphate synthase: CORN_0989.
  Indoleglycerol phosphate => L-Tryptophan. L-Serine + Indoleglycerol phosphate <=> L-Tryptophan + D-Glyceraldehyde 3-phosphate + H2O (R02722, EC 4.2.1.20). Catalysed by tryptophan synthase beta chain: trpB (CORN_1422).
  D-Fructose 1,6-bisphosphate <=> D-Glyceraldehyde 3-phosphate. D-Fructose 1,6-bisphosphate <=> Glycerone phosphate + D-Glyceraldehyde 3-phosphate (R01068, EC 4.1.2.13). Catalysed by fructose-bisphosphate aldolase, class II: fbaA (CORN_0976).
  (S)-1-Pyrroline-5-carboxylate => L-Proline. L-Proline + NADP+ <=> (S)-1-Pyrroline-5-carboxylate + NADPH + H+ (R01251, EC 1.5.1.2). Catalysed by pyrroline-5-carboxylate reductase: proC (CORN_1022).
  Prephenate => Phenylpyruvate. Prephenate <=> Phenylpyruvate + H2O + CO2 (R01373, EC 4.2.1.51). Catalysed by chorismate mutase / prephenate dehydratase: pheA.
  Phenylpyruvate => L-Phenylalanine. L-Phenylalanine + 2-Oxoglutarate <=> Phenylpyruvate + L-Glutamate (R00694, EC 2.6.1.1, 2.6.1.9). Catalysed by aspartate aminotransferase: aspB; histidinol-phosphate aminotransferase: hisC.
  L-Arogenate => L-Phenylalanine. L-Arogenate <=> L-Phenylalanine + H2O + CO2 (R00691, EC 4.2.1.51). Catalysed by chorismate mutase / prephenate dehydratase: pheA.
  D-Ribose 5-phosphate => 5-Phospho-alpha-D-ribose 1-diphosphate. ATP + D-Ribose 5-phosphate <=> AMP + 5-Phospho-alpha-D-ribose 1-diphosphate (R01049, EC 2.7.6.1). Catalysed by ribose-phosphate pyrophosphokinase: prs (CORN_1340).
  Pyruvate => Oxaloacetate. ATP + Pyruvate + HCO3- <=> ADP + Orthophosphate + Oxaloacetate (R00344, EC 6.4.1.1). Catalysed by pyruvate carboxylase subunit A: pycA (CORN_0609); pyruvate carboxylase subunit B: pycB (CORN_1269).
  3-Methyl-2-oxobutanoic acid => alpha-Isopropylmalate. alpha-Isopropylmalate + CoA <=> Acetyl-CoA + 3-Methyl-2-oxobutanoic acid + H2O (R01213, EC 2.3.3.13). Catalysed by 2-isopropylmalate synthase: CORN_0867.
  L-Aspartate <=> Oxaloacetate. L-Aspartate + 2-Oxoglutarate <=> Oxaloacetate + L-Glutamate (R00355, EC 2.6.1.1). Catalysed by aspartate aminotransferase: aspB.
  L-Glutamate => L-Glutamine. ATP + L-Glutamate + Ammonia <=> ADP + Orthophosphate + L-Glutamine (R00253, EC 6.3.1.2). Catalysed by glutamine synthetase: glnA (CORN_1073).
  Glycine <=> L-Serine. 5,10-Methylenetetrahydrofolate + Glycine + H2O <=> Tetrahydrofolate + L-Serine (R00945, EC 2.1.2.1). Catalysed by glycine hydroxymethyltransferase: glyA (CORN_0506).
  L-Serine => Pyruvate. L-Serine <=> Pyruvate + Ammonia (R00220, EC 4.3.1.17, 4.3.1.19). Catalysed by L-serine dehydratase: sdaA (CORN_0089); threonine dehydratase: ilvA.
  (S)-1-Pyrroline-5-carboxylate => L-Proline. L-Proline + NAD+ <=> (S)-1-Pyrroline-5-carboxylate + NADH + H+ (R01248, EC 1.5.1.2). Catalysed by pyrroline-5-carboxylate reductase: proC.
  O-Phospho-L-serine => L-Cysteine. O-Phospho-L-serine + Hydrogen sulfide <=> L-Cysteine + Orthophosphate (R07274, EC 2.5.1.47). Catalysed by cysteine synthase: cysK.
  L-Histidinol => L-Histidine. L-Histidinol + 2 NAD+ + H2O <=> L-Histidine + 2 NADH + 2 H+ (R01158, EC 1.1.1.23). Catalysed by histidinol dehydrogenase: hisD.
  L-Leucine <=> 4-Methyl-2-oxopentanoate. L-Leucine + 2-Oxoglutarate <=> 4-Methyl-2-oxopentanoate + L-Glutamate (R01090, EC 2.6.1.42). Catalysed by branched-chain amino acid aminotransferase: ilvE.

Modules complete in this genome:
  Valine/isoleucine biosynthesis, pyruvate => valine / 2-oxobutanoate => isoleucine (M00019)
  Serine biosynthesis, glycerate-3P => serine (M00020)
  Cysteine biosynthesis, serine => cysteine (M00021)
  Shikimate pathway, phosphoenolpyruvate + erythrose-4P => chorismate (M00022)
  Histidine biosynthesis, PRPP => histidine (M00026)
  Glycolysis, core module involving three-carbon compounds (M00002)
  PRPP biosynthesis, ribose-5P => PRPP (M00005)
  Pentose phosphate pathway, non-oxidative phase, fructose-6P => ribose-5P (M00007)
  Threonine biosynthesis, aspartate => homoserine => threonine (M00018)
  Isoleucine biosynthesis, threonine => 2-oxobutanoate => isoleucine (M00570)
  Arginine biosynthesis, ornithine => arginine (M00844)
